# Pantothenate and CoA biosynthesis - Streptomyces hygroscopicus subsp. jinggangensis 5008
KEGG pathway shy00770
Organism: Streptomyces hygroscopicus subsp. jinggangensis 5008 (Prokaryotes > Bacteria > Actinomycetota > Streptomyces)
Projected from a reference pathway through KEGG orthologs, so not all of it need apply to this organism.
Class: Metabolism > Metabolism of cofactors and vitamins

Pantothenate biosynthesis, valine/L-aspartate => pantothenate (module M00119, complete in this genome):
Step 1: L-Valine <=> 3-Methyl-2-oxobutanoic acid. L-Valine + 2-Oxoglutarate <=> 3-Methyl-2-oxobutanoic acid + L-Glutamate (R01214, EC 2.6.1.42). Catalysed by branched-chain amino acid aminotransferase: SHJG_6625, SHJG_2967.
Step 2: 3-Methyl-2-oxobutanoic acid => 2-Dehydropantoate. 5,10-Methylenetetrahydrofolate + 3-Methyl-2-oxobutanoic acid + H2O <=> Tetrahydrofolate + 2-Dehydropantoate (R01226, EC 2.1.2.11). Catalysed by 3-methyl-2-oxobutanoate hydroxymethyltransferase: SHJG_3745.
Step 3: 2-Dehydropantoate <=> (R)-Pantoate. (R)-Pantoate + NADP+ <=> 2-Dehydropantoate + NADPH + H+ (R02472, EC 1.1.1.169). Catalysed by 2-dehydropantoate 2-reductase: SHJG_3846, SHJG_7175, SHJG_7517.
Step 4: New starting compound: L-Aspartate => beta-Alanine. L-Aspartate <=> beta-Alanine + CO2 (R00489, EC 4.1.1.11). Catalysed by aspartate 1-decarboxylase: SHJG_7832; tyrosine decarboxylase / aspartate 1-decarboxylase: SHJG_8487.
Step 5: (R)-Pantoate + beta-Alanine => Pantothenate. ATP + (R)-Pantoate + beta-Alanine <=> AMP + Diphosphate + Pantothenate (R02473, EC 6.3.2.1). Catalysed by pantoate--beta-alanine ligase: SHJG_5555.

Coenzyme A biosynthesis, pantothenate => CoA (module M00120, complete in this genome):
Step 1: Pantothenate => D-4'-Phosphopantothenate. ATP + Pantothenate <=> ADP + D-4'-Phosphopantothenate (R03018, EC 2.7.1.33). Catalysed by type I pantothenate kinase: SHJG_5837; type III pantothenate kinase: SHJG_5558.
Step 2: D-4'-Phosphopantothenate => (R)-4'-Phosphopantothenoyl-L-cysteine. CTP + D-4'-Phosphopantothenate + L-Cysteine <=> CMP + Diphosphate + (R)-4'-Phosphopantothenoyl-L-cysteine (R04231, EC 6.3.2.5). Catalysed by phosphopantothenoylcysteine decarboxylase / phosphopantothenate---cysteine ligase: SHJG_2902.
Step 3: (R)-4'-Phosphopantothenoyl-L-cysteine => Pantetheine 4'-phosphate. (R)-4'-Phosphopantothenoyl-L-cysteine <=> Pantetheine 4'-phosphate + CO2 (R03269, EC 4.1.1.36). Catalysed by phosphopantothenoylcysteine decarboxylase / phosphopantothenate---cysteine ligase: SHJG_2902.
Step 4: Pantetheine 4'-phosphate <=> Dephospho-CoA. ATP + Pantetheine 4'-phosphate <=> Diphosphate + Dephospho-CoA (R03035, EC 2.7.7.3). Catalysed by pantetheine-phosphate adenylyltransferase: SHJG_6685, SHJG_1686.
Step 5: Dephospho-CoA => CoA. ATP + Dephospho-CoA <=> ADP + CoA (R00130, EC 2.7.1.24). Catalysed by dephospho-CoA kinase: SHJG_3465.

Further reactions:
  3-Aminopropanal => beta-Alanine. 3-Aminopropanal + NAD+ + H2O <=> beta-Alanine + NADH + H+ (R00904, EC 1.2.1.3). Catalysed by aldehyde dehydrogenase (NAD+): SHJG_6026, SHJG_3155, SHJG_5519, SHJG_2175, SHJG_0115, SHJG_0850.
  CoA + Apo-[acyl-carrier protein] => Acyl-carrier protein + Adenosine 3',5'-bisphosphate. CoA + Apo-[acyl-carrier protein] <=> Adenosine 3',5'-bisphosphate + Acyl-carrier protein (R01625, EC 2.7.8.7, 2.7.8.-). Catalysed by holo-[acyl-carrier protein] synthase: SHJG_5840; 4'-phosphopantetheinyl transferase: SHJG_5924, SHJG_3989.
  Pyruvate => (S)-2-Acetolactate. (S)-2-Acetolactate + CO2 <=> 2 Pyruvate (R00226, EC 2.2.1.6). Catalysed by acetolactate synthase I/II/III large subunit: SHJG_4268, SHJG_1739, SHJG_6609; acetolactate synthase I/III small subunit: SHJG_6610.
  (S)-2-Acetolactate => (R)-2,3-Dihydroxy-3-methylbutanoate. (R)-2,3-Dihydroxy-3-methylbutanoate + NADP+ <=> (S)-2-Acetolactate + NADPH + H+ (R04439, EC 1.1.1.86). Catalysed by ketol-acid reductoisomerase: SHJG_6611.
  (R)-2,3-Dihydroxy-3-methylbutanoate => 3-Methyl-2-oxobutanoic acid. (R)-2,3-Dihydroxy-3-methylbutanoate <=> 3-Methyl-2-oxobutanoic acid + H2O (R04441, EC 4.2.1.9). Catalysed by dihydroxy-acid dehydratase: SHJG_5583.
  5,6-Dihydrouracil => 3-Ureidopropionate. 5,6-Dihydrouracil + H2O <=> 3-Ureidopropionate (R02269, EC 3.5.2.2). Catalysed by dihydropyrimidinase: SHJG_7402.
  3-Ureidopropionate => beta-Alanine. 3-Ureidopropionate + H2O <=> beta-Alanine + CO2 + Ammonia (R00905, EC 3.5.1.6). Catalysed by beta-ureidopropionase: SHJG_7401, SHJG_7398; beta-ureidopropionase / N-carbamoyl-L-amino-acid hydrolase: SHJG_4537.
  Pantetheine => Pantetheine 4'-phosphate. ATP + Pantetheine <=> ADP + Pantetheine 4'-phosphate (R02971, EC 2.7.1.33). Catalysed by type I pantothenate kinase: SHJG_5837; type III pantothenate kinase: SHJG_5558.
  N-((R)-Pantothenoyl)-L-cysteine => (R)-4'-Phosphopantothenoyl-L-cysteine. ATP + N-((R)-Pantothenoyl)-L-cysteine <=> ADP + (R)-4'-Phosphopantothenoyl-L-cysteine (R04391, EC 2.7.1.33). Catalysed by type I pantothenate kinase: SHJG_5837; type III pantothenate kinase: SHJG_5558.

Modules complete in this genome:
  Valine/isoleucine biosynthesis, pyruvate => valine / 2-oxobutanoate => isoleucine (M00019)
  Pantothenate biosynthesis, valine/L-aspartate => pantothenate (M00119)
  Coenzyme A biosynthesis, pantothenate => CoA (M00120)
